Path2Models BMID000000141567: Ubiquinone and other terpenoid-quinone biosynthesis
Organism: Burkholderia xenovorans (strain LB400)
26 reactions and 36 genes.
The model assigns no subsystems; reactions are grouped by the KEGG pathway of their KEGG reaction, so a group may be only a fragment of its pathway. Arrows are two-way because the pipeline did not curate directions.

1. 4-(2-carboxyphenyl)-4-oxobutanoyl-CoA dehydratase (cyclizing), EC 4.1.3.36
   H2O + 1,4-dihydroxy-2-naphthoyl-CoA(4-) <-> H(+) + 4-(2'-carboxyphenyl)-4-oxobutyryl-CoA  (intracellular)
   Genes: Bxe_C1035 or MetaCyc_GJII_8688_MONOMER

2. S-adenosyl-L-methionine:3-(all-trans-octaprenyl)benzene-1,2-diol 2-O-methyltransferase, EC 2.1.1.222, 2.1.1.64
   H(+) + 2-methoxy-6-(all-trans-octaprenyl)phenol + S-adenosyl-L-homocysteine <-> S-adenosyl-L-methionine + 3-(all-trans-octaprenyl)benzene-1,2-diol  (intracellular)
   Genes: Bxe_A0972 or MetaCyc_GJII_1196_MONOMER

3. R04987, EC 1.14.13.-
   3-(all-trans-octaprenyl)benzene-1,2-diol + H2O + NADP(+) <-> H(+) + 2-octaprenylphenol + dioxygen + NADPH  (intracellular)
   Genes: Bxe_A4047

4. 3-octaprenyl-4-hydroxybenzoate carboxy-lyase, EC 4.1.1.-
   H(+) + 4-hydroxy-3-octaprenylbenzoate <-> CO(2) + 2-octaprenylphenol  (intracellular)
   Genes: Bxe_A0433 or Bxe_A0888 or Bxe_B2351 or Bxe_B2525 or Bxe_C1168 or MetaCyc_GJII_3660_MONOMER or MetaCyc_GJII_4123_MONOMER

5. 4-hydroxy-3-polyprenylbenzoate carboxy-lyase, EC 4.1.1.-
   H(+) + 4-Hydroxy-3-polyprenylbenzoate <-> CO(2) + 2-Polyprenylphenol  (intracellular)
   Genes: Bxe_A0433 or Bxe_A0888 or Bxe_B2351 or Bxe_B2525 or Bxe_C1168

6. 2-polyprenylphenol,NADPH:oxygen oxidoreductase (6-hydroxylating)
   H2O + NADP(+) + 2-Polyprenyl-6-hydroxyphenol <-> H(+) + dioxygen + 2-Polyprenylphenol + NADPH  (intracellular)
   Genes: Bxe_A4047

7. 4-Hydroxyphenylpyruvate:oxygen oxidoreductase (hydroxylating,decarboxylating), EC 1.13.11.27
   CO(2) + homogentisate <-> 3-(4-hydroxyphenyl)pyruvate + dioxygen  (intracellular)
   Genes: Bxe_A0286 or Bxe_B0882 or Bxe_B2773 or MetaCyc_GJII_4864_MONOMER or MetaCyc_GJII_6769_MONOMER or MetaCyc_GJII_4280_MONOMER

8. L-tyrosine:2-oxoglutarate aminotransferase, EC 2.6.1.1, 2.6.1.5, 2.6.1.57, 2.6.1.9
   2-oxoglutarate + L-tyrosine zwitterion <-> 3-(4-hydroxyphenyl)pyruvate + L-glutamate  (intracellular)
   Genes: Bxe_A0399 or Bxe_A0978 or Bxe_A4136 or Bxe_A3154 or Bxe_B1222

9. R08775, EC 1.14.13.-
   H2O + NADP(+) + 2-Polyprenyl-3-methyl-5-hydroxy-6-methoxy-1,4-benzoquinone <-> H(+) + dioxygen + NADPH + 2-Polyprenyl-3-methyl-6-methoxy-1,4-benzoquinone  (intracellular)
   Genes: Bxe_A0476

10. R08774, EC 2.1.1.201
   S-adenosyl-L-homocysteine + 2-Polyprenyl-3-methyl-6-methoxy-1,4-benzoquinone <-> S-adenosyl-L-methionine + 2-Polyprenyl-6-methoxy-1,4-benzoquinone  (intracellular)
   Genes: Bxe_A4050

11. R08773, EC 1.14.13.-
   H2O + 2-Polyprenyl-6-methoxy-1,4-benzoquinone <-> dioxygen + 2-Polyprenyl-6-methoxyphenol  (intracellular)
   Genes: Bxe_A0622

12. S-adenosyl-L-methionine:3-polyprenylcatechol 1-O-methyltransferase, EC 2.1.1.222
   H(+) + S-adenosyl-L-homocysteine + 2-Polyprenyl-6-methoxyphenol <-> S-adenosyl-L-methionine + 2-Polyprenyl-6-hydroxyphenol  (intracellular)
   Genes: Bxe_A0972

13. R08781, EC 2.1.1.114, 2.1.1.64
   S-adenosyl-L-homocysteine + Ubiquinone <-> S-adenosyl-L-methionine + 2-Polyprenyl-3-methyl-5-hydroxy-6-methoxy-1,4-benzoquinone  (intracellular)
   Genes: Bxe_A0972

14. R05614, EC 2.1.1.64
   H(+) + S-adenosyl-L-homocysteine + Ubiquinone-8 <-> S-adenosyl-L-methionine + 5-hydroxy-6-methoxy-3-methyl-2-octaprenyl-1,4-benzoquinone  (intracellular)
   Genes: Bxe_A0972

15. R06859, EC 2.1.1.163
   H(+) + Phylloquinone + S-adenosyl-L-homocysteine <-> S-adenosyl-L-methionine + demethylphylloquinone  (intracellular)
   Genes: Bxe_A4050

16. S-adenosyl-L-methione:demethylmenaquinone methyltransferase, EC 2.1.1.163
   H(+) + S-adenosyl-L-homocysteine + Menaquinone <-> S-adenosyl-L-methionine + 2-Demethylmenaquinone  (intracellular)
   Genes: Bxe_A4050

17. methyltransferase, EC 2.1.1.163, 2.1.1.201
   H(+) + S-adenosyl-L-homocysteine + 2-Octaprenyl-3-methyl-6-methoxy-1,4-benzoquinone <-> S-adenosyl-L-methionine + 6-methoxy-2-octaprenyl-1,4-benzoquinone  (intracellular)
   Genes: Bxe_A4050

18. R04989, EC 1.14.13.-
   2-methoxy-6-(all-trans-octaprenyl)phenol + dioxygen + NADPH <-> 6-methoxy-2-octaprenyl-1,4-benzoquinone + H2O + NADP(+)  (intracellular)
   Genes: Bxe_A0622

19. R04984, EC 1.14.13.-
   H(+) + H2O + NADP(+) + 2-Hexaprenyl-3-methyl-5-hydroxy-6-methoxy-1,4-benzoquinone <-> H(+) + dioxygen + NADPH + 2-Hexaprenyl-3-methyl-6-methoxy-1,4-benzoquinone  (intracellular)
   Genes: Bxe_A0476

20. 4-Hydroxybenzoyl-CoA hydrolase, EC 3.1.2.23
   H2O + 4-hydroxybenzoyl-CoA(4-) <-> H(+) + CoA + 4-hydroxybenzoate  (intracellular)
   Genes: Bxe_B0277 or MetaCyc_GJII_553_MONOMER or MetaCyc_GJII_3220_MONOMER or MetaCyc_GJII_7374_MONOMER

21. chorismate pyruvate-lyase (4-hydroxybenzoate-forming), EC 4.1.3.40
   4-hydroxybenzoate + pyruvate <-> chorismate(2-)  (intracellular)
   Genes: Bxe_A3325 or MetaCyc_GJII_1149_MONOMER

22. chorismate hydroxymutase, EC 5.4.4.2, 5.4.99.6
   chorismate(2-) <-> isochorismate(2-)  (intracellular)

23. Polyisopentenylpyrolinate:4-hydroxybenzoate nonaprenyltransferase, EC 2.5.1.-, 2.5.1.39
   H(+) + diphosphate(3-) + 4-Hydroxy-3-polyprenylbenzoate <-> 4-hydroxybenzoate + all-trans-Polyprenyl diphosphate  (intracellular)
   Genes: Bxe_A3983

24. all-trans-octaprenyl-diphosphate:4-hydroxybenzoate 3-octaprenyltransferase, EC 2.5.1.-, 2.5.1.39
   4-hydroxybenzoate + all-trans-Octaprenyl diphosphate <-> diphosphate(3-) + 4-hydroxy-3-octaprenylbenzoate  (intracellular)
   Genes: Bxe_A3983 or MetaCyc_GJII_485_MONOMER

25. NADH:menaquinone oxidoreductase, EC 1.6.5.2
   H(+) + NADH(2-) + Menaquinone <-> NAD(+) + Menaquinol  (intracellular)
   Genes: Bxe_A1917 or Bxe_B2110

26. NADH:phylloquinone oxidoreductase, EC 1.6.5.2
   H(+) + NADH(2-) + Phylloquinone <-> phyllohydroquinone + NAD(+)  (intracellular)
   Genes: Bxe_A1917 or Bxe_B2110

Genes: Bxe_C1035, MetaCyc_GJII_8688_MONOMER, Bxe_A0972, MetaCyc_GJII_1196_MONOMER, Bxe_A4047, Bxe_A0433, Bxe_A0888, Bxe_B2351, Bxe_B2525, Bxe_C1168, MetaCyc_GJII_3660_MONOMER, MetaCyc_GJII_4123_MONOMER, Bxe_A3325, MetaCyc_GJII_1149_MONOMER, Bxe_B0277, MetaCyc_GJII_553_MONOMER, MetaCyc_GJII_3220_MONOMER, MetaCyc_GJII_7374_MONOMER, Bxe_A0286, Bxe_B0882, Bxe_B2773, MetaCyc_GJII_4864_MONOMER, MetaCyc_GJII_6769_MONOMER, MetaCyc_GJII_4280_MONOMER, Bxe_A3983, MetaCyc_GJII_485_MONOMER, Bxe_A4050, Bxe_A0476, Bxe_A0622, Bxe_A1917, Bxe_B2110, Bxe_A0399, Bxe_A0978, Bxe_A4136, Bxe_A3154, Bxe_B1222